A KEGG organism pathway
Organism: Xanthomonas oryzae pv. oryzae KACC 10331 (Prokaryotes > Bacteria > other Gammaproteobacteria > Xanthomonas)
The steps and any description are KEGG's general ones. This genome's genes are matched to them by orthology.

Genes:
- rpsA (XOO2180): 30S ribosomal protein S1 [K02945]
- rpsB (XOO1977): 30S ribosomal protein S2 [K02967]
- rpsC (XOO3577): 30S ribosomal protein S3 [K02982]
- rpsD (XOO3559): 30S ribosomal protein S4 [K02986]
- rpsE (XOO3566): 30S ribosomal protein S5 [K02988]
- rpsF (XOO2416): 30S ribosomal protein S6 [K02990]
- rpsG (XOO4897): 30S ribosomal protein S7 [K02992]
- rpsH (XOO4896): 30S ribosomal protein S8 [K02994]
- rpsI (XOO4152): 30S ribosomal protein S9 [K02996]
- rpsJ (XOO3585): 30S ribosomal protein S10 [K02946]
- rpsK (XOO3560): 30S ribosomal protein S11 [K02948]
- rpsL (XOO3589): 30S ribosomal protein S12 [K02950]
- rpsM (XOO3561): 30S ribosomal protein S13 [K02952]
- rpsN (XOO3569): 30S ribosomal protein S14 [K02954]
- rpsO (XOO3215): 30S ribosomal protein S15 [K02956]
- rpsP (XOO1325): 30S ribosomal protein S16 [K02959]
- rpsQ (XOO3574): 30S ribosomal protein S17 [K02961]
- rpsR (XOO2415): 30S ribosomal protein S18 [K02963]
- rpsS (XOO3579): 30S ribosomal protein S19 [K02965]
- rpsT (XOO1623): 30S ribosomal protein S20 [K02968]
- rpsU (XOO4929): 30S ribosomal protein S21 [K02970]
- rplA (XOO3594): 50S ribosomal protein L1 [K02863]
- rplB (XOO3580): 50S ribosomal protein L2 [K02886]
- rplC (XOO3584): 50S ribosomal protein L3 [K02906]
- rplD (XOO3582): 50S ribosomal protein L4 [K02926]
- rplE (XOO3570): 50S ribosomal protein L5 [K02931]
- rplF (XOO3568): 50S ribosomal protein L6 [K02933]
- rplL (XOO3592): 50S ribosomal protein L7/L12 [K02935]
- rplI (XOO2414): 50S ribosomal protein L9 [K02939]
- rplJ (XOO3593): 50S ribosomal protein L10 [K02864]
- rplK (XOO3596): 50S ribosomal protein L11 [K02867]
- rplM (XOO4153): 50S ribosomal protein L13 [K02871]
- rplN (XOO3573): 50S ribosomal protein L14 [K02874]
- rplO (XOO3563): 50S ribosomal protein L15 [K02876]
- rplP (XOO3576): 50S ribosomal protein L16 [K02878]
- rplQ (XOO3557): 50S ribosomal protein L17 [K02879]
- rplR (XOO3567): 50S ribosomal protein L18 [K02881]
- rplS (XOO1328): 50S ribosomal protein L19 [K02884]
- rplT (XOO3184): 50S ribosomal protein L20 [K02887]
- rplU (XOO1620): 50S ribosomal protein L21 [K02888]
- rplV (XOO3578): 50S ribosomal protein L22 [K02890]
- rplW (XOO3581): 50S ribosomal protein L23 [K02892]
- rplX (XOO3571): 50S ribosomal protein L24 [K02895]
- rplY (XOO3602): 50S ribosomal protein L25 [K02897]
- rpmA (XOO1621): 50S ribosomal protein L27 [K02899]
- rpmC (XOO3575): 50S ribosomal protein L29 [K02904]
- rpmD (XOO3564): 50S ribosomal protein L30 [K02907]
- rpmE (XOO1153): 50S ribosomal protein L31 [K02909]
- rpmF (XOO4732): 50S ribosomal protein L32 [K02911]
- rpmG (XOO4558): 50S ribosomal protein L33 [K02913]
- rpmH (XOO4957): 50S ribosomal protein L34 [K02914]
- rpmI (XOO3185): 50S ribosomal protein L35 [K02916]
- rrsA (XOO4692): 16S ribosomal RNA [K01977]
- rrsA (XOO4695): 16S ribosomal RNA [K01977]
- rrlA (XOO4693): 23S ribosomal RNA [K01980]
- rrlA (XOO4696): 23S ribosomal RNA [K01980]
- rrfA (XOO4694): 5S ribosomal RNA [K01985]
- rrfA (XOO4697): 5S ribosomal RNA [K01985]

This pathway is Ribosome - Xanthomonas oryzae pv. oryzae KACC 10331.
KEGG pathway xoo03010
Class: Genetic Information Processing > Translation
